Path2Models BMID000000141998: Carbon fixation in photosynthetic organisms
Organism: Drosophila melanogaster
25 reactions and 65 genes.
The model assigns no subsystems; reactions are grouped by the KEGG pathway of their KEGG reaction, so a group may be only a fragment of its pathway. Arrows are two-way because the pipeline did not curate directions.

1. D-fructose-1,6-bisphosphate D-glyceraldehyde-3-phosphate-lyase (glycerone-phosphate-forming), EC 4.1.2.13
   D-fructofuranose 1,6-bisphosphate(4-) <-> D-glyceraldehyde 3-phosphate + glycerone phosphate  (intracellular)
   Genes: Ald2 [Dmel_CG5432] or Ald1 [Dmel_CG6058] or MetaCyc_FBGN0000064_MONOMER or MetaCyc_FBGN0039425_MONOMER

2. D-glyceraldehyde-3-phosphate:NAD+ oxidoreductase (phosphorylating), EC 1.2.1.12, 1.2.1.13, 1.2.1.59
   H(+) + NADH(2-) + 3-phosphonato-D-glyceroyl phosphate(4-) <-> D-glyceraldehyde 3-phosphate + NAD(+) + phosphate  (intracellular)
   Genes: Gapdh1 [Dmel_CG12055] or Gapdh2 [Dmel_CG8893] or CG9010 [Dmel_CG9010] or MetaCyc_FBGN0001092_MONOMER or MetaCyc_FBGN0029846_MONOMER or MetaCyc_FBGN0027049_MONOMER or MetaCyc_FBGN0037758_MONOMER or MetaCyc_FBGN0039004_MONOMER or MetaCyc_FBGN0015360_MONOMER or MetaCyc_FBGN0001091_MONOMER or MetaCyc_FBGN0034173_MONOMER or MetaCyc_FBGN0034662_MONOMER

3. D-glyceraldehyde-3-phosphate aldose-ketose-isomerase, EC 5.3.1.1
   glycerone phosphate <-> D-glyceraldehyde 3-phosphate  (intracellular)
   Genes: Tpi [Dmel_CG2171] or MetaCyc_FBGN0086355_MONOMER

4. Sedoheptulose-7-phosphate:D-glyceraldehyde-3-phosphate glycolaldehyde transferase, EC 2.2.1.1
   sedoheptulose 7-phosphate(2-) + D-glyceraldehyde 3-phosphate <-> D-xylulose 5-phosphate(2-) + D-ribose 5-phosphate  (intracellular)
   Genes: CG5103 [Dmel_CG5103] or CG8036 [Dmel_CG8036] or MetaCyc_FBGN0037607_MONOMER or MetaCyc_FBGN0036784_MONOMER

5. D-ribose-5-phosphate aldose-ketose-isomerase, EC 5.3.1.20, 5.3.1.6
   D-ribulose 5-phosphate(2-) <-> D-ribose 5-phosphate  (intracellular)
   Genes: Rpi [Dmel_CG30410] or MetaCyc_FBGN0050410_MONOMER

6. D-Ribulose-5-phosphate 3-epimerase, EC 5.1.3.1
   D-xylulose 5-phosphate(2-) <-> D-ribulose 5-phosphate(2-)  (intracellular)
   Genes: Rpe [Dmel_CG30499] or MetaCyc_FBGN0050499_MONOMER

7. ATP:D-ribulose-5-phosphate 1-phosphotransferase, EC 2.7.1.19
   H(+) + D-ribulose 1,5-bisphosphate(4-) + ADP <-> D-ribulose 5-phosphate(2-) + ATP  (intracellular)

8. D-Fructose 6-phosphate:D-glyceraldehyde-3-phosphate glycolaldehyde transferase, EC 2.2.1.1
   D-xylulose 5-phosphate(2-) + D-erythrose 4-phosphate(2-) <-> D-glyceraldehyde 3-phosphate + beta-D-fructofuranose 6-phosphate(2-)  (intracellular)
   Genes: CG5103 [Dmel_CG5103] or CG8036 [Dmel_CG8036] or MetaCyc_FBGN0037607_MONOMER or MetaCyc_FBGN0036784_MONOMER

9. D-glyceraldehyde-3-phosphate:NADP+ oxidoreductase (phosphorylating), EC 1.2.1.13, 1.2.1.59
   H(+) + 3-phosphonato-D-glyceroyl phosphate(4-) + NADPH <-> NADP(+) + D-glyceraldehyde 3-phosphate + phosphate  (intracellular)
   Genes: Gapdh1 [Dmel_CG12055] or Gapdh2 [Dmel_CG8893] or CG9010 [Dmel_CG9010]

10. D-Xylulose 5-phosphate D-glyceraldehyde-3-phosphate-lyase (adding phosphate; acetyl-phosphate-forming), EC 4.1.2.22, 4.1.2.9
   H2O + acetyl phosphate(2-) + D-glyceraldehyde 3-phosphate <-> D-xylulose 5-phosphate(2-) + phosphate  (intracellular)

11. (S)-Malate:NADP+ oxidoreductase(oxaloacetate-decarboxylating), EC 1.1.1.38, 1.1.1.39, 1.1.1.40, 4.1.1.3
   CO(2) + pyruvate + NADPH <-> NADP(+) + (S)-malate  (intracellular)
   Genes: Men [Dmel_CG10120] or Men-b [Dmel_CG5889] or CG7848 [Dmel_CG7848] or Menl-1 [Dmel_CG7964] or Menl-2 [Dmel_CG7969] or MetaCyc_FBGN0002719_MONOMER or MetaCyc_FBGN0029155_MONOMER or MetaCyc_FBGN0029153_MONOMER or MetaCyc_FBGN0029154_MONOMER or MetaCyc_FBGN0034127_MONOMER

12. (S)-malate:NAD+ oxidoreductase, EC 1.1.1.299, 1.1.1.37, 1.1.1.38
   H(+) + NADH(2-) + oxaloacetate <-> NAD(+) + (S)-malate  (intracellular)
   Genes: CG10748 [Dmel_CG10748] or CG10749 [Dmel_CG10749] or Mdh1 [Dmel_CG5362] or Mdh2 [Dmel_CG7998] or MetaCyc_FBGN0042650_MONOMER or MetaCyc_FBGN0002699_MONOMER or MetaCyc_FBGN0002700_MONOMER or MetaCyc_FBGN0038587_MONOMER or MetaCyc_FBGN0036327_MONOMER or MetaCyc_FBGN0036328_MONOMER or MetaCyc_FBGN0032237_MONOMER

13. (S)-malate:NAD+ oxidoreductase (decarboxylating), EC 1.1.1.38, 1.1.1.39, 1.1.1.40, 4.1.1.3
   NAD(+) + (S)-malate <-> NADH(2-) + CO(2) + pyruvate  (intracellular)
   Genes: Men [Dmel_CG10120] or Men-b [Dmel_CG5889] or CG7848 [Dmel_CG7848] or Menl-1 [Dmel_CG7964] or Menl-2 [Dmel_CG7969]

14. ATP:oxaloacetate carboxy-lyase (transphosphorylating;phosphoenolpyruvate-forming), EC 4.1.1.49
   CO(2) + ADP + phosphoenolpyruvate <-> ATP + oxaloacetate  (intracellular)
   Genes: Pepck2 [Dmel_CG10924] or Pepck1 [Dmel_CG17725]

15. L-Aspartate:2-oxoglutarate aminotransferase, EC 2.6.1.1
   oxaloacetate + L-glutamate <-> 2-oxoglutarate + L-aspartate(1-)  (intracellular)
   Genes: Got2 [Dmel_CG4233] or Got1 [Dmel_CG8430] or CG1640 [Dmel_CG1640] or MetaCyc_FBGN0001124_MONOMER or MetaCyc_FBGN0001125_MONOMER

16. L-Alanine:2-oxoglutarate aminotransferase, EC 2.6.1.2
   pyruvate + L-glutamate <-> 2-oxoglutarate + L-alanine zwitterion  (intracellular)
   Genes: CG1640 [Dmel_CG1640] or CG11241 [Dmel_CG11241] or Agxt [Dmel_CG3926] or Got2 [Dmel_CG4233] or Got1 [Dmel_CG8430] or MetaCyc_FBGN0001130_MONOMER or MetaCyc_FBGN0030478_MONOMER

17. phosphate:oxaloacetate carboxy-lyase (adding phosphate;phosphoenolpyruvate-forming), EC 4.1.1.31
   H(+) + oxaloacetate + phosphate <-> CO(2) + H2O + phosphoenolpyruvate  (intracellular)
   Genes: Pepck2 [Dmel_CG10924] or Pepck1 [Dmel_CG17725]

18. 3-phospho-D-glycerate carboxy-lyase (dimerizing; D-ribulose-1,5-bisphosphate-forming), EC 4.1.1.39
   2 H(+) + 2 3-phospho-D-glycerate <-> D-ribulose 1,5-bisphosphate(4-) + CO(2) + H2O  (intracellular)

19. ATP:pyruvate,phosphate phosphotransferase, EC 2.7.9.1
   pyruvate + ATP + phosphate <-> H(+) + diphosphate(3-) + AMP + phosphoenolpyruvate  (intracellular)

20. (S)-malate:NADP+ oxidoreductase, EC 1.1.1.299, 1.1.1.82
   H(+) + oxaloacetate + NADPH <-> NADP(+) + (S)-malate  (intracellular)

21. D-Fructose-1,6-bisphosphate 1-phosphohydrolase, EC 3.1.3.11
   H2O + D-fructofuranose 1,6-bisphosphate(4-) <-> beta-D-fructofuranose 6-phosphate(2-) + phosphate  (intracellular)
   Genes: fbp [Dmel_CG31692] or Pfk [Dmel_CG4001] or MetaCyc_FBGN0032820_MONOMER

22. D-fructose-6-phosphate D-erythrose-4-phosphate-lyase (adding phosphate; acetyl-phosphate-forming), EC 4.1.2.22, 4.1.2.9
   H2O + D-erythrose 4-phosphate(2-) + acetyl phosphate(2-) <-> beta-D-fructofuranose 6-phosphate(2-) + phosphate  (intracellular)

23. Sedoheptulose 1,7-bisphosphate D-glyceraldehyde-3-phosphate-lyase, EC 4.1.2.-, 4.1.2.13
   D-erythrose 4-phosphate(2-) + glycerone phosphate <-> sedoheptulose 1,7-bisphosphate(4-)  (intracellular)
   Genes: Ald2 [Dmel_CG5432] or Ald1 [Dmel_CG6058]

24. Sedoheptulose 1,7-bisphosphate 1-phosphohydrolase, EC 3.1.3.11, 3.1.3.37
   sedoheptulose 7-phosphate(2-) + phosphate <-> sedoheptulose 1,7-bisphosphate(4-) + H2O  (intracellular)

25. ATP:3-phospho-D-glycerate 1-phosphotransferase, EC 2.7.2.3
   3-phosphonato-D-glyceroyl phosphate(4-) + ADP <-> 3-phospho-D-glycerate + ATP  (intracellular)
   Genes: Pgk [Dmel_CG3127] or CG9961 [Dmel_CG9961] or MetaCyc_FBGN0031451_MONOMER or MetaCyc_FBGN0250906_MONOMER